One subsystem of AGORA2 Carnobacterium maltaromaticum LMA28, a genome-scale metabolic model of Carnobacterium maltaromaticum LMA28, version 2.01: 19 reactions and 18 genes.

reaction | equation | compartment | EC | gene rule | PMID
Alpha-Amylase, Extracellular (Strch1 -> Strch2) | 8 Water + starch, structure 1 (1,6-{7[1,4-Glc], 4[1,4-Glc]}) -> 8 D-glucose + starch, structure 2 (1,6-{2[1,4-Glc], [1,4-Glc]}) | extracellular space | - | - | -
Oligo-1, 6-Glucosidase (Strch2 ->Strch3), Extracellular | Water + starch, structure 2 (1,6-{2[1,4-Glc], [1,4-Glc]}) -> D-glucose + Maltose | extracellular space | - | - | -
1,4-beta-D-Glucan glucohydrolase | cellobiose + Water -> 2 D-glucose | cytosol | 3.2.1.21 | BN424_RS04610 or BN424_RS04080 or BN424_RS00685 or BN424_RS03305 or BN424_RS02810 or BN424_RS09800 or BN424_RS04615 or BN424_RS15880 or BN424_RS14185 or BN424_RS01910 or BN424_RS15920 | -
beta-glucosidase (methyl-alpha-D-glucoside) | Water + alpha-Methyl-D-glucoside <-> D-glucose + methanol | cytosol | 3.2.1.21 | BN424_RS01910 or BN424_RS15920 or BN424_RS14185 or BN424_RS15880 or BN424_RS04615 or BN424_RS09800 or BN424_RS02810 or BN424_RS00685 or BN424_RS03305 or BN424_RS04080 or BN424_RS04610 | -
beta-glucosidase | Water + beta-Methylglucoside <-> D-glucose + methanol | cytosol | 3.2.1.21 | BN424_RS15920 or BN424_RS01910 or BN424_RS14185 or BN424_RS09800 or BN424_RS15880 or BN424_RS04615 or BN424_RS02810 or BN424_RS03305 or BN424_RS00685 or BN424_RS04080 or BN424_RS04610 | -
Maltose phosphorylase | Maltose + hydrogenphosphate <-> beta D-Glucose 1-phosphate + D-glucose | cytosol | 2.4.1.8 | BN424_RS11915 and BN424_RS11915 | -
alpha,alpha-Trehalose:orthophosphate beta-D-glucosyltransferase | hydrogenphosphate + Trehalose <-> beta D-Glucose 1-phosphate + D-glucose | cytosol | 2.4.1.64 | BN424_RS11915 and BN424_RS11915 | -
Maltodextrin glucosidase (dextrin) | Dextrin + 5 Water -> 6 D-glucose | cytosol | 3.2.1.20 | BN424_RS11945 | -
beta-fructofuranosidase | Water + Sucrose 6-phosphate -> D-Fructose + D-Glucose 6-phosphate | cytosol | 3.2.1.26 | BN424_RS16835 | -
Isomaltose 6-alpha-D-glucanohydrolase | Water + Isomaltose, Brachiose -> 2 D-glucose | cytosol | 3.2.1.10 | BN424_RS11945 | -
maltose-6-phosphate hydrolase | Water + Maltose 6-phosphate -> D-Glucose 6-phosphate + D-glucose | cytosol | 3.2.1.122 | BN424_RS03325 | -
Maltodextrin glucosidase (maltoheptaose) | Water + maltoheptaose -> D-glucose + Maltohexaose | cytosol | 3.2.1.1 | BN424_RS11945 | -
Maltodextrin glucosidase (maltohexaose) | Water + Maltohexaose -> D-glucose + maltopentaose | cytosol | 3.2.1.1 | BN424_RS11945 | -
Maltodextrin glucosidase (maltopentaose) | Water + maltopentaose -> D-glucose + Maltotetraose | cytosol | 3.2.1.1 | BN424_RS11945 | -
Maltodextrin glucosidase (maltotetraose) | Water + Maltotetraose -> D-glucose + maltotriose | cytosol | 3.2.1.1 | BN424_RS11945 | -
Maltodextrin Glucosidase (Maltotriose) | Water + maltotriose -> D-glucose + Maltose | cytosol | 3.2.1.20 | BN424_RS11945 | -
Alpha-Glucosidase | Water + Maltose -> 2 D-glucose | cytosol | 3.2.1.20 | BN424_RS11945 | -
maltose O-acetyltransferase | Acetyl-CoA + Maltose <-> Acetyl-maltose + Coenzyme A | cytosol | 2.3.1.79 | BN424_RS04245 or BN424_RS01255 | -
trehalose-6-phosphate hydrolase | Water + alpha,alpha-Trehalose 6-phosphate -> D-Glucose 6-phosphate + D-glucose | cytosol | 3.2.1.93 | BN424_RS17035 | -

Subsystem: Starch and sucrose metabolism